One subsystem of GCF_964241105.1 (pascalaldo/bigg_models_data), a genome-scale metabolic model of an organism or community that the file does not name: 14 reactions and 37 genes.
The model file names no subsystems; reactions are grouped by the subsystem or pathway that their identifiers have in BiGG, VMH, KEGG or MetaCyc, so a group may be only a fragment of its pathway.

- D-Glucose 6-phosphate + Nicotinamide adenine dinucleotide phosphate <-> 6-phospho-D-glucono-1,5-lactone + H+ + Nicotinamide adenine dinucleotide phosphate - reduced in the cytosol. Glucose 6-phosphate dehydrogenase (EC 1.1.1.363, 1.1.1.49), encoded by CLOINNGCF_964241105_08000.
- 6-phospho-D-glucono-1,5-lactone + H2O -> 6-Phospho-D-gluconate + H+ in the cytosol. 6-phosphogluconolactonase (EC 3.1.1.31), encoded by CLOINNGCF_964241105_08010 or CLOINNGCF_964241105_08515.
- 6-Phospho-D-gluconate -> 2-Dehydro-3-deoxy-D-gluconate 6-phosphate + H2O in the cytosol. 6-phosphogluconate dehydratase (EC 4.2.1.12), encoded by CLOINNGCF_964241105_15375.
- 2-Dehydro-3-deoxy-D-gluconate 6-phosphate -> Glyceraldehyde 3-phosphate + Pyruvate in the cytosol. 2-dehydro-3-deoxy-phosphogluconate aldolase (EC 4.1.2.14, 4.1.2.55), encoded by CLOINNGCF_964241105_10075 or CLOINNGCF_964241105_16215 or CLOINNGCF_964241105_16935 or CLOINNGCF_964241105_17020 or CLOINNGCF_964241105_18275.
- Glyceraldehyde 3-phosphate + Sedoheptulose 7-phosphate <-> D-Erythrose 4-phosphate + D-Fructose 6-phosphate in the cytosol. Transaldolase (EC 2.2.1.2), encoded by CLOINNGCF_964241105_03050 or CLOINNGCF_964241105_12370 or CLOINNGCF_964241105_14675.
- Sedoheptulose 1,7-bisphosphate <-> Dihydroxyacetone phosphate + D-Erythrose 4-phosphate in the cytosol. Sedoheptulose 1,7-bisphosphate D-glyceraldehyde-3-phosphate-lyase (EC 4.1.2.13), encoded by CLOINNGCF_964241105_04085 or CLOINNGCF_964241105_13415 or CLOINNGCF_964241105_14345 or CLOINNGCF_964241105_14400 or CLOINNGCF_964241105_16980 or CLOINNGCF_964241105_17545.
- D-Erythrose 4-phosphate + D-Xylulose 5-phosphate <-> D-Fructose 6-phosphate + Glyceraldehyde 3-phosphate in the cytosol. Transketolase (EC 2.2.1.1), encoded by CLOINNGCF_964241105_03330 or CLOINNGCF_964241105_03335 or CLOINNGCF_964241105_10145 or CLOINNGCF_964241105_10150 or (CLOINNGCF_964241105_10145 and CLOINNGCF_964241105_10150).
- Alpha-D-Ribose 5-phosphate + D-Xylulose 5-phosphate <-> Glyceraldehyde 3-phosphate + Sedoheptulose 7-phosphate in the cytosol. Transketolase (EC 2.2.1.1), encoded by CLOINNGCF_964241105_03330 or CLOINNGCF_964241105_03335 or CLOINNGCF_964241105_10145 or CLOINNGCF_964241105_10150 or (CLOINNGCF_964241105_10145 and CLOINNGCF_964241105_10150).
- ATP + Sedoheptulose 7-phosphate -> ADP + H+ + Sedoheptulose 1,7-bisphosphate in the cytosol. Phosphofructokinase (s7p) (EC 2.7.1.11), encoded by CLOINNGCF_964241105_13255 or CLOINNGCF_964241105_15880.
- 6-Phospho-D-gluconate + Nicotinamide adenine dinucleotide phosphate -> CO2 + Nicotinamide adenine dinucleotide phosphate - reduced + D-Ribulose 5-phosphate in the cytosol. Phosphogluconate dehydrogenase (EC 1.1.1.351, 1.1.1.44), encoded by CLOINNGCF_964241105_08005 or CLOINNGCF_964241105_16180.
- D-Ribulose 5-phosphate <-> D-Xylulose 5-phosphate in the cytosol. Ribulose 5-phosphate 3-epimerase (EC 5.1.3.1), encoded by CLOINNGCF_964241105_16110 or CLOINNGCF_964241105_17075 or CLOINNGCF_964241105_17490 or CLOINNGCF_964241105_17720 or CLOINNGCF_964241105_19060.
- Alpha-D-Ribose 5-phosphate <-> D-Ribulose 5-phosphate in the cytosol. Ribose-5-phosphate isomerase (EC 5.3.1.6), encoded by CLOINNGCF_964241105_03690 or CLOINNGCF_964241105_07330 or CLOINNGCF_964241105_07995 or CLOINNGCF_964241105_11660 or CLOINNGCF_964241105_16640.
- D-Glucose 6-phosphate <-> Beta D glucose 6 phosphate in the cytosol. Glucose 6 phosphate isomerase (EC 5.1.3.15, 5.3.1.9), encoded by CLOINNGCF_964241105_13925.
- Beta D glucose 6 phosphate + Nicotinamide adenine dinucleotide phosphate -> 6-phospho-D-glucono-1,5-lactone + H+ + Nicotinamide adenine dinucleotide phosphate - reduced in the cytosol. Beta-D-Glucose-6-phosphate NADP+ 1-oxoreductase (EC 1.1.1.363, 1.1.1.49), encoded by CLOINNGCF_964241105_08000.

Genes: CLOINNGCF_964241105_10075, CLOINNGCF_964241105_16215, CLOINNGCF_964241105_16935, CLOINNGCF_964241105_17020, CLOINNGCF_964241105_18275, CLOINNGCF_964241105_15375, CLOINNGCF_964241105_04085, CLOINNGCF_964241105_13415, CLOINNGCF_964241105_14345, CLOINNGCF_964241105_14400, CLOINNGCF_964241105_16980, CLOINNGCF_964241105_17545, CLOINNGCF_964241105_08000, CLOINNGCF_964241105_13925, CLOINNGCF_964241105_08005, CLOINNGCF_964241105_16180, CLOINNGCF_964241105_13255, CLOINNGCF_964241105_15880, CLOINNGCF_964241105_08010, CLOINNGCF_964241105_08515, CLOINNGCF_964241105_16110, CLOINNGCF_964241105_17075, CLOINNGCF_964241105_17490, CLOINNGCF_964241105_17720, CLOINNGCF_964241105_19060, CLOINNGCF_964241105_03690, CLOINNGCF_964241105_07330, CLOINNGCF_964241105_07995, CLOINNGCF_964241105_11660, CLOINNGCF_964241105_16640, CLOINNGCF_964241105_03050, CLOINNGCF_964241105_12370, CLOINNGCF_964241105_14675, CLOINNGCF_964241105_03330, CLOINNGCF_964241105_03335, CLOINNGCF_964241105_10145, CLOINNGCF_964241105_10150

Subsystem: Pentose phosphate pathway